# Cardiolipin Biosynthesis CL(22:5(4Z,7Z,10Z,13Z,16Z)/18:1(9Z)/22:5(7Z,10Z,13Z,16Z,19Z)/18:1(9Z)) (SMP0029923, PW030800)

Organism: Homo sapiens
Category: Metabolic

## Summary
Cardiolipin (CL) is an important component of the inner mitochondrial membrane where it constitutes about 20% of the total lipid composition. It is essential for the optimal function of numerous enzymes that are involved in mitochondrial energy metabolism. (Wikipedia) Cardiolipin biosynthesis occurs mainly in the mitochondria, but there also exists an alternative synthesis route for CDP-diacylglycerol that takes place in the endoplasmic reticulum. This second route may supplement this pathway. All membrane-localized enzymes are coloured dark green in the image. First, dihydroxyacetone phosphate (or glycerone phosphate) from glycolysis is used by the cytosolic enzyme glycerol-3-phosphate dehydrogenase [NAD(+)] to synthesize sn-glycerol 3-phosphate. Second, the mitochondrial outer membrane enzyme glycerol-3-phosphate acyltransferase esterifies an acyl-group to the sn-1 position of sn-glycerol 3-phosphate to form 1-acyl-sn-glycerol 3-phosphate (lysophosphatidic acid or LPA). Third, the enzyme 1-acyl-sn-glycerol-3-phosphate acyltransferase converts LPA into phosphatidic acid (PA or 1,2-diacyl-sn-glycerol 3-phosphate) by esterifying an acyl-group to the sn-2 position of the glycerol backbone. PA is then transferred to the inner mitochondrial membrane to continue cardiolipin synthesis. Fourth, magnesium-dependent phosphatidate cytidylyltransferase catalyzes the conversion of PA into CDP-diacylglycerol. Fifth, CDP-diacylglycerol--glycerol-3-phosphate 3-phosphatidyltransferase synthesizes phosphatidylglycerophosphate (PGP). Sixth, phosphatidylglycerophosphatase and protein-tyrosine phosphatase dephosphorylates PGP to form phosphatidylglycerol (PG). Last, cardiolipin synthase catalyzes the synthesis of cardiolipin by transferring a phosphatidyl group from a second CDP-diacylglycerol to PG. It requires a divalent metal cation cofactor.

## Reactions and transport
1. NADH + Dihydroxyacetone phosphate + Hydrogen Ion => NAD + Glycerol 3-phosphate; enzyme: Glycerol-3-phosphate dehydrogenase [NAD(+)], cytoplasmic (GPD1)
2. Osbondoyl-CoA + Glycerol 3-phosphate => Coenzyme A + LPA(22:5(4Z,7Z,10Z,13Z,16Z)/0:0); enzyme: Glycerol-3-phosphate acyltransferase 1, mitochondrial (GPAM)
3. Oleoyl-CoA + LPA(22:5(4Z,7Z,10Z,13Z,16Z)/0:0) => Coenzyme A + PA(22:5(4Z,7Z,10Z,13Z,16Z)/18:1(9Z)); enzyme: 1-acyl-sn-glycerol-3-phosphate acyltransferase epsilon (AGPAT5)
4. PA(22:5(4Z,7Z,10Z,13Z,16Z)/18:1(9Z)) + Cytidine triphosphate => CDP-DG(22:5(4Z,7Z,10Z,13Z,16Z)/18:1(9Z)) + Pyrophosphate; enzyme: Phosphatidate cytidylyltransferase 2 (CDS2); EC 2.7.7.41
5. CDP-DG(22:5(4Z,7Z,10Z,13Z,16Z)/18:1(9Z)) + Glycerol 3-phosphate => Cytidine monophosphate + PGP(22:5(4Z,7Z,10Z,13Z,16Z)/18:1(9Z)); enzyme: CDP-diacylglycerol--glycerol-3-phosphate 3-phosphatidyltransferase, mitochondrial (PGS1); EC 2.7.8.5
6. Water + PGP(22:5(4Z,7Z,10Z,13Z,16Z)/18:1(9Z)) => PG(22:5(4Z,7Z,10Z,13Z,16Z)/18:1(9Z)) + Phosphate; enzyme: Phosphatidylglycerophosphatase and protein-tyrosine phosphatase 1 (PTPMT1)
7. CDP-DG(22:5(7Z,10Z,13Z,16Z,19Z)/18:1(9Z)) + PG(22:5(4Z,7Z,10Z,13Z,16Z)/18:1(9Z)) => CL(22:5(4Z,7Z,10Z,13Z,16Z)/18:1(9Z)/22:5(7Z,10Z,13Z,16Z,19Z)/18:1(9Z)) + Cytidine monophosphate; enzyme: Cardiolipin synthase (CRLS1)

## Linked pathways
Glycolysis via Dihydroxyacetone phosphate

## Proteins
Phosphatidate cytidylyltransferase 2 (CDS2, O95674); Cardiolipin synthase (CRLS1, Q9UJA2); CDP-diacylglycerol--glycerol-3-phosphate 3-phosphatidyltransferase, mitochondrial (PGS1, Q32NB8); Glycerol-3-phosphate acyltransferase 1, mitochondrial (GPAM, Q9HCL2); Glycerol-3-phosphate dehydrogenase [NAD(+)], cytoplasmic (GPD1, P21695); Phosphatidylglycerophosphatase and protein-tyrosine phosphatase 1 (PTPMT1, Q8WUK0); 1-acyl-sn-glycerol-3-phosphate acyltransferase epsilon (AGPAT5, Q9NUQ2)

## Metabolites
CDP-DG(22:5(4Z,7Z,10Z,13Z,16Z)/18:1(9Z)); CDP-DG(22:5(7Z,10Z,13Z,16Z,19Z)/18:1(9Z)); CL(22:5(4Z,7Z,10Z,13Z,16Z)/18:1(9Z)/22:5(7Z,10Z,13Z,16Z,19Z)/18:1(9Z)); Coenzyme A; Cytidine monophosphate; Cytidine triphosphate; Dihydroxyacetone phosphate; Glycerol 3-phosphate; Hydrogen Ion; LPA(22:5(4Z,7Z,10Z,13Z,16Z)/0:0); NAD; NADH; Oleoyl-CoA; Osbondoyl-CoA; PA(22:5(4Z,7Z,10Z,13Z,16Z)/18:1(9Z)); PG(22:5(4Z,7Z,10Z,13Z,16Z)/18:1(9Z)); PGP(22:5(4Z,7Z,10Z,13Z,16Z)/18:1(9Z)); Phosphate; Pyrophosphate; Water

## References
PMID 16678169, PMID 21173190, PMID 22409430, PMID 18238778, PMID 16460752, PMID 24549054, PMID 7772607, PMID 14702039, PMID 17974005